Nitrogen metabolism in Sulfolobus islandicus (strain HVE10/4)
Subsystem of Path2Models BMID000000142058, a genome-scale metabolic model of Sulfolobus islandicus (strain HVE10/4). It holds 12 reactions and 9 genes.
The model assigns no subsystems; reactions are grouped by the KEGG pathway of their KEGG reaction, so a group may be only a fragment of its pathway. Arrows are two-way because the pipeline did not curate directions.

1. L-Glutamate:ammonia ligase (ADP-forming), EC 6.3.1.2
   H(+) + L-glutamine zwitterion + ADP + phosphate ⇌ NH4(+) + ATP + L-glutamate  (intracellular)
   Genes: SIH_RS01160 or glnA or SIH_RS14005

2. L-glutamate:NAD+ oxidoreductase (deaminating), EC 1.4.1.2, 1.4.1.3, 1.4.1.4
   H2O + NAD(+) + L-glutamate ⇌ H(+) + NADH(2-) + NH4(+) + 2-oxoglutarate  (intracellular)
   Genes: SIH_RS03150 or SIH_RS03380 or SIH_RS06735

3. L-Glutamate:NADP+ oxidoreductase (deaminating), EC 1.4.1.13, 1.4.1.2, 1.4.1.3, 1.4.1.4
   H2O + NADP(+) + L-glutamate ⇌ H(+) + NH4(+) + 2-oxoglutarate + NADPH  (intracellular)
   Genes: SIH_RS03150 or SIH_RS03380 or SIH_RS06735

4. L-glutamate:NAD+ oxidoreductase (transaminating), EC 1.4.1.14
   H(+) + NADH(2-) + 2-oxoglutarate + L-glutamine zwitterion ⇌ NAD(+) + 2 L-glutamate  (intracellular)
   Genes: SIH_RS03150 or SIH_RS03380 or SIH_RS06735

5. L-Glutamate:NADP+ oxidoreductase (transaminating), EC 1.4.1.13
   H(+) + 2-oxoglutarate + L-glutamine zwitterion + NADPH ⇌ NADP(+) + 2 L-glutamate  (intracellular)
   Genes: SIH_RS03150 or SIH_RS03380 or SIH_RS06735

6. nitrous-oxide:NADP+ oxidoreductase, EC 1.7.1.14, 1.7.2.5
   H2O + NADP(+) + dinitrogen oxide ⇌ H(+) + 2 nitric oxide + NADPH  (intracellular)
   Genes: SIH_RS04295

7. nitrous-oxide:ferricytochrome-c oxidoreductase, EC 1.7.2.5
   H2O + 2 ferricytochrome c + dinitrogen oxide ⇌ 2 H(+) + 2 nitric oxide + 2 ferrocytochrome c  (intracellular)
   Genes: SIH_RS04295

8. nitrous-oxide:NAD+ oxidoreductase, EC 1.7.1.14, 1.7.2.5, 1.7.99.7
   H2O + dinitrogen oxide + NAD(+) ⇌ H(+) + NADH(2-) + 2 nitric oxide  (intracellular)
   Genes: SIH_RS04295

9. R09808, EC 1.7.1.14
   dinitrogen oxide + dinitrogen ⇌ hydrogen azide + nitric oxide  (intracellular)
   Genes: SIH_RS04295

10. R09809, EC 1.7.1.14
   H2O + dinitrogen oxide ⇌ NH4(+) + nitric oxide  (intracellular)
   Genes: SIH_RS04295

11. Formamide amidohydrolase, EC 3.5.1.49
   formamide + H2O ⇌ NH4(+) + formate  (intracellular)
   Genes: SIH_RS05200

12. carbonate hydro-lyase (carbon-dioxide-forming), EC 1.6.5.4, 4.2.1.1
   H(+) + bicarbonate ⇌ CO(2) + H2O  (intracellular)
   Genes: SIH_RS03005